Stanieria-Cyanosphaera (paromita98/RECONSTRUCTION-OF-GENOME-SCALE-METABOLIC-MODEL): 1,2-dichlorobenzene degradation
Organism: Stanieria cyanosphaera
4 reactions.

- H+ + O2 + NADH + Trichlorobenzene A → NAD + 3,4,6-Trichloro-cis-1,2-dihydroxycyclohexa-3,5-diene in the cytosol. rxn04646 (EC 1.14.12.26), no gene assigned.
- H+ + O2 + NADH + Chlorobenzene → NAD + 3-Chloro-cis-1,2-dihydroxycyclohexa-3,5-diene in the cytosol. rxn04671 (EC 1.14.12.26), no gene assigned.
- H+ + O2 + NADH + 1,3-Dichlorobenzene → NAD + (1R,2S)-3,5-dichlorocyclohexa-3,5-diene-1,2-diol in the cytosol. RXN-9853 (EC 1.14.12.26), no gene assigned.
- H+ + O2 + NADH + o-Dichlorobenzene → NAD + (1R,2S)-3,4-dichlorocyclohexa-3,5-diene-1,2-diol in the cytosol. RXN-9878 (EC 1.14.12.26), no gene assigned.